A KEGG organism pathway
Organism: Frankia alni (Prokaryotes > Bacteria > Actinomycetota > Frankia) (part 1 of 3)
The steps and any description are KEGG's general ones. This genome's genes are matched to them by orthology.

Reaction sequence 1
(1) Pyruvate <=> (S)-2-Acetolactate. (S)-2-Acetolactate + CO2 <=> 2 Pyruvate (R00226, EC 2.2.1.6). Catalysed by acetolactate synthase I/II/III large subunit: ilvI (FRAAL5851); acetolactate synthase I/III small subunit: ilvH (FRAAL5850).
(2) (S)-2-Acetolactate <=> 3-Hydroxy-3-methyl-2-oxobutanoic acid (R05071, EC 1.1.1.86). Catalysed by ketol-acid reductoisomerase: ilvC (FRAAL5849).
(3) 3-Hydroxy-3-methyl-2-oxobutanoic acid <=> (R)-2,3-Dihydroxy-3-methylbutanoate. (R)-2,3-Dihydroxy-3-methylbutanoate + NADP+ <=> 3-Hydroxy-3-methyl-2-oxobutanoic acid + NADPH + H+ (R04440, EC 1.1.1.86). Catalysed by ketol-acid reductoisomerase: ilvC.
  Alternative to steps 2-3: (S)-2-Acetolactate => (R)-2,3-Dihydroxy-3-methylbutanoate. (R)-2,3-Dihydroxy-3-methylbutanoate + NADP+ <=> (S)-2-Acetolactate + NADPH + H+ (R04439, EC 1.1.1.86). Catalysed by ketol-acid reductoisomerase: ilvC.
(4) (R)-2,3-Dihydroxy-3-methylbutanoate <=> 3-Methyl-2-oxobutanoic acid. (R)-2,3-Dihydroxy-3-methylbutanoate <=> 3-Methyl-2-oxobutanoic acid + H2O (R04441, EC 4.2.1.9). Catalysed by dihydroxy-acid dehydratase: ilvD (FRAAL6844).
(5) 3-Methyl-2-oxobutanoic acid <=> L-Valine. L-Valine + 2-Oxoglutarate <=> 3-Methyl-2-oxobutanoic acid + L-Glutamate (R01214, EC 2.6.1.42). Catalysed by branched-chain amino acid aminotransferase: FRAAL4661, ilvE (FRAAL5842).
(6) New starting compound: 2-Oxobutanoate <=> (S)-2-Aceto-2-hydroxybutanoate. Pyruvate + 2-Oxobutanoate <=> (S)-2-Aceto-2-hydroxybutanoate + CO2 (R08648, EC 2.2.1.6). Catalysed by acetolactate synthase I/II/III large subunit: ilvI; acetolactate synthase I/III small subunit: ilvH.
(7) (S)-2-Aceto-2-hydroxybutanoate <=> (R)-3-Hydroxy-3-methyl-2-oxopentanoate (R05069, EC 1.1.1.86). Catalysed by ketol-acid reductoisomerase: ilvC.
(8) (R)-3-Hydroxy-3-methyl-2-oxopentanoate <=> (R)-2,3-Dihydroxy-3-methylpentanoate. (R)-2,3-Dihydroxy-3-methylpentanoate + NADP+ <=> (R)-3-Hydroxy-3-methyl-2-oxopentanoate + NADPH + H+ (R05068, EC 1.1.1.86). Catalysed by ketol-acid reductoisomerase: ilvC.
(9) (R)-2,3-Dihydroxy-3-methylpentanoate <=> (S)-3-Methyl-2-oxopentanoic acid. (R)-2,3-Dihydroxy-3-methylpentanoate <=> (S)-3-Methyl-2-oxopentanoic acid + H2O (R05070, EC 4.2.1.9). Catalysed by dihydroxy-acid dehydratase: ilvD.
(10) (S)-3-Methyl-2-oxopentanoic acid <=> L-Isoleucine. L-Isoleucine + 2-Oxoglutarate <=> (S)-3-Methyl-2-oxopentanoic acid + L-Glutamate (R02199, EC 2.6.1.42). Catalysed by branched-chain amino acid aminotransferase: FRAAL4661, ilvE.

Reaction sequence 2
(1) 5-Phospho-alpha-D-ribose 1-diphosphate <=> 1-(5-Phospho-D-ribosyl)-ATP. 1-(5-Phospho-D-ribosyl)-ATP + Diphosphate <=> ATP + 5-Phospho-alpha-D-ribose 1-diphosphate (R01071, EC 2.4.2.17). Catalysed by ATP phosphoribosyltransferase: hisG (FRAAL6590).
(2) 1-(5-Phospho-D-ribosyl)-ATP <=> Phosphoribosyl-AMP. 1-(5-Phospho-D-ribosyl)-ATP + H2O <=> Phosphoribosyl-AMP + Diphosphate (R04035, EC 3.6.1.31). Catalysed by phosphoribosyl-ATP pyrophosphohydrolase: hisE (FRAAL6591).
(3) Phosphoribosyl-AMP <=> 5-(5-Phospho-D-ribosylaminoformimino)-1-(5-phosphoribosyl)-imidazole-4-carboxamide. Phosphoribosyl-AMP + H2O <=> 5-(5-Phospho-D-ribosylaminoformimino)-1-(5-phosphoribosyl)-imidazole-4-carboxamide (R04037, EC 3.5.4.19). Catalysed by phosphoribosyl-AMP cyclohydrolase: hisI (FRAAL4973).
(4) 5-(5-Phospho-D-ribosylaminoformimino)-1-(5-phosphoribosyl)-imidazole-4-carboxamide <=> N-(5'-Phospho-D-1'-ribulosylformimino)-5-amino-1-(5''-phospho-D-ribosyl)-4-imidazolecarboxamide (R04640, EC 5.3.1.16). Catalysed by phosphoribosyl isomerase A: hisA (FRAAL4977).
(5) N-(5'-Phospho-D-1'-ribulosylformimino)-5-amino-1-(5''-phospho-D-ribosyl)-4-imidazolecarboxamide <=> D-erythro-1-(Imidazol-4-yl)glycerol 3-phosphate. N-(5'-Phospho-D-1'-ribulosylformimino)-5-amino-1-(5''-phospho-D-ribosyl)-4-imidazolecarboxamide + L-Glutamine <=> D-erythro-1-(Imidazol-4-yl)glycerol 3-phosphate + 1-(5'-Phosphoribosyl)-5-amino-4-imidazolecarboxamide + L-Glutamate (R04558, EC 4.3.2.10). Catalysed by imidazole glycerol-phosphate synthase subunit HisF: hisF (FRAAL4976); imidazole glycerol-phosphate synthase subunit HisH: hisH (FRAAL5001).
(6) D-erythro-1-(Imidazol-4-yl)glycerol 3-phosphate <=> 3-(Imidazol-4-yl)-2-oxopropyl phosphate. D-erythro-1-(Imidazol-4-yl)glycerol 3-phosphate <=> 3-(Imidazol-4-yl)-2-oxopropyl phosphate + H2O (R03457, EC 4.2.1.19). Catalysed by imidazoleglycerol-phosphate dehydratase: FRAAL2729, hisB (FRAAL5002).
(7) 3-(Imidazol-4-yl)-2-oxopropyl phosphate <=> L-Histidinol phosphate. L-Histidinol phosphate + 2-Oxoglutarate <=> 3-(Imidazol-4-yl)-2-oxopropyl phosphate + L-Glutamate (R03243, EC 2.6.1.9). Catalysed by histidinol-phosphate aminotransferase: hisC (FRAAL5003).
(8) L-Histidinol phosphate <=> L-Histidinol. L-Histidinol phosphate + H2O <=> L-Histidinol + Orthophosphate (R03013, EC 3.1.3.15). Catalysed by histidinol-phosphatase: putative Inositol monophosphatase (FRAAL6017).
(9) L-Histidinol <=> L-Histidinal. L-Histidinol + NAD+ <=> L-Histidinal + NADH + H+ (R03012, EC 1.1.1.23). Catalysed by histidinol dehydrogenase: hisD (FRAAL5004).
(10) L-Histidinal <=> L-Histidine. L-Histidinal + H2O + NAD+ <=> L-Histidine + NADH + H+ (R01163, EC 1.1.1.23). Catalysed by histidinol dehydrogenase: hisD.

Reaction sequence 3
(1) D-Glyceraldehyde 3-phosphate + Pyruvate <=> 1-Deoxy-D-xylulose 5-phosphate. Pyruvate + D-Glyceraldehyde 3-phosphate <=> 1-Deoxy-D-xylulose 5-phosphate + CO2 (R05636, EC 2.2.1.7). Catalysed by 1-deoxy-D-xylulose-5-phosphate synthase: dxs (FRAAL2088).
(2) 1-Deoxy-D-xylulose 5-phosphate <=> 2-C-Methyl-D-erythritol 4-phosphate. 2-C-Methyl-D-erythritol 4-phosphate + NADP+ <=> 1-Deoxy-D-xylulose 5-phosphate + NADPH + H+ (R05688, EC 1.1.1.267). Catalysed by 1-deoxy-D-xylulose-5-phosphate reductoisomerase: dxr (FRAAL5774).
(3) 2-C-Methyl-D-erythritol 4-phosphate <=> 4-(Cytidine 5'-diphospho)-2-C-methyl-D-erythritol. 2-C-Methyl-D-erythritol 4-phosphate + CTP <=> 4-(Cytidine 5'-diphospho)-2-C-methyl-D-erythritol + Diphosphate (R05633, EC 2.7.7.60). Catalysed by 2-C-methyl-D-erythritol 4-phosphate cytidylyltransferase: Hypothetical protein (FRAAL6243), ispD (FRAAL6524).
(4) 4-(Cytidine 5'-diphospho)-2-C-methyl-D-erythritol <=> 2-Phospho-4-(cytidine 5'-diphospho)-2-C-methyl-D-erythritol. 4-(Cytidine 5'-diphospho)-2-C-methyl-D-erythritol + ATP <=> 2-Phospho-4-(cytidine 5'-diphospho)-2-C-methyl-D-erythritol + ADP (R05634, EC 2.7.1.148). Catalysed by 4-diphosphocytidyl-2-C-methyl-D-erythritol kinase: ispE (FRAAL6276).
(5) 2-Phospho-4-(cytidine 5'-diphospho)-2-C-methyl-D-erythritol <=> 2-C-Methyl-D-erythritol 2,4-cyclodiphosphate. 2-Phospho-4-(cytidine 5'-diphospho)-2-C-methyl-D-erythritol <=> 2-C-Methyl-D-erythritol 2,4-cyclodiphosphate + CMP (R05637, EC 4.6.1.12). Catalysed by 2-C-methyl-D-erythritol 2,4-cyclodiphosphate synthase: ispF (FRAAL6523).
(6) 2-C-Methyl-D-erythritol 2,4-cyclodiphosphate <=> 1-Hydroxy-2-methyl-2-butenyl 4-diphosphate. 2-C-Methyl-D-erythritol 2,4-cyclodiphosphate + 2 Reduced ferredoxin <=> 1-Hydroxy-2-methyl-2-butenyl 4-diphosphate + H2O + 2 Oxidized ferredoxin (R08689, EC 1.17.7.1). Catalysed by (E)-4-hydroxy-3-methylbut-2-enyl-diphosphate synthase: ispG (FRAAL5772). Alternatively: 1-Hydroxy-2-methyl-2-butenyl 4-diphosphate + H2O + Oxidized flavodoxin <=> 2-C-Methyl-D-erythritol 2,4-cyclodiphosphate + Reduced flavodoxin (R10859, EC 1.17.7.3). Catalysed by (E)-4-hydroxy-3-methylbut-2-enyl-diphosphate synthase: ispG.
(7) 1-Hydroxy-2-methyl-2-butenyl 4-diphosphate <=> Isopentenyl diphosphate. 1-Hydroxy-2-methyl-2-butenyl 4-diphosphate + 2 Reduced ferredoxin + 2 H+ <=> Isopentenyl diphosphate + 2 Oxidized ferredoxin + H2O (R05884, EC 1.17.7.4). Catalysed by 4-hydroxy-3-methylbut-2-en-1-yl diphosphate reductase: ispH (FRAAL1433), ispH (FRAAL6150).
(8) Isopentenyl diphosphate <=> Dimethylallyl diphosphate (R01123, EC 5.3.3.2). Catalysed by isopentenyl-diphosphate Delta-isomerase: idi (FRAAL6504).

Reaction sequence 4
(1) Acetyl-CoA + Oxaloacetate <=> Citrate. Citrate + CoA <=> Acetyl-CoA + H2O + Oxaloacetate (R00351, EC 2.3.3.1). Catalysed by citrate synthase: FRAAL0109, gltA (FRAAL0111), citA1 (FRAAL2379), FRAAL2380.
(2) Citrate <=> cis-Aconitate. Citrate <=> cis-Aconitate + H2O (R01325, EC 4.2.1.3). Catalysed by aconitate hydratase: acnA (FRAAL2064); aconitate hydratase 2 / 2-methylisocitrate dehydratase: FRAAL3285.
(3) cis-Aconitate <=> Isocitrate. Isocitrate <=> cis-Aconitate + H2O (R01900, EC 4.2.1.3). Catalysed by aconitate hydratase: acnA; aconitate hydratase 2 / 2-methylisocitrate dehydratase: FRAAL3285.
(4) Isocitrate <=> Glyoxylate. Isocitrate <=> Succinate + Glyoxylate (R00479, EC 4.1.3.1). Catalysed by isocitrate/methylisocitrate lyase: aceA (FRAAL2355).
(5) Acetyl-CoA + Glyoxylate <=> (S)-Malate. (S)-Malate + CoA <=> Acetyl-CoA + H2O + Glyoxylate (R00472, EC 2.3.3.9). Catalysed by malate synthase: aceB (FRAAL2356), aceB (FRAAL5481).
(6) (S)-Malate <=> Oxaloacetate. (S)-Malate + NAD+ <=> Oxaloacetate + NADH + H+ (R00342, EC 1.1.1.37). Catalysed by malate dehydrogenase: mdh (FRAAL5612).

Reaction sequence 5
(1) L-Aspartate <=> 4-Phospho-L-aspartate. ATP + L-Aspartate <=> ADP + 4-Phospho-L-aspartate (R00480, EC 2.7.2.4). Catalysed by aspartate kinase: ask (FRAAL0605), FRAAL2411.
(2) 4-Phospho-L-aspartate <=> L-Aspartate 4-semialdehyde. L-Aspartate 4-semialdehyde + Orthophosphate + NADP+ <=> 4-Phospho-L-aspartate + NADPH + H+ (R02291, EC 1.2.1.11). Catalysed by aspartate-semialdehyde dehydrogenase: asd (FRAAL0604), asd-like (FRAAL2412).
(3) L-Aspartate 4-semialdehyde <=> L-Homoserine. L-Homoserine + NAD+ <=> L-Aspartate 4-semialdehyde + NADH + H+ (R01773, EC 1.1.1.3). Catalysed by homoserine dehydrogenase: hom (FRAAL5951). Alternatively: L-Homoserine + NADP+ <=> L-Aspartate 4-semialdehyde + NADPH + H+ (R01775, EC 1.1.1.3). Catalysed by homoserine dehydrogenase: hom.
(4) L-Homoserine <=> O-Phospho-L-homoserine. ATP + L-Homoserine <=> ADP + O-Phospho-L-homoserine (R01771, EC 2.7.1.39). Catalysed by homoserine kinase: thrB (FRAAL5949).
(5) O-Phospho-L-homoserine <=> L-Threonine. O-Phospho-L-homoserine + H2O <=> L-Threonine + Orthophosphate (R01466, EC 4.2.3.1). Catalysed by threonine synthase: thrC (FRAAL5950), thrC-like (FRAAL6700).

Reaction sequence 6 (genes listed for only part of it)
(1) Geranylgeranyl diphosphate <=> Prephytoene diphosphate. 2 Geranylgeranyl diphosphate <=> Diphosphate + Prephytoene diphosphate (R02065, EC 2.5.1.32). Catalysed by 15-cis-phytoene synthase: FRAAL1429, crtI (FRAAL2154).
(2) Prephytoene diphosphate <=> 15-cis-Phytoene. Prephytoene diphosphate <=> Diphosphate + 15-cis-Phytoene (R04218, EC 2.5.1.32). Catalysed by 15-cis-phytoene synthase: FRAAL1429, crtI.
(3) 15-cis-Phytoene <=> 15,9'-dicis-Phytofluene. Reaction R09653. No gene is listed for this step.
(4) 15,9'-dicis-Phytofluene <=> 9,15,9'-tricis-zeta-Carotene. Reaction R09654. No gene is listed for this step.
(5) 9,15,9'-tricis-zeta-Carotene <=> 9,9'-dicis-zeta-Carotene. Reaction R09655. No gene is listed for this step.
(6) 9,9'-dicis-zeta-Carotene <=> 7,9,9'-tricis-Neurosporene. Reaction R09656. No gene is listed for this step.
(7) 7,9,9'-tricis-Neurosporene <=> 7,9,7',9'-tetracis-Lycopene. Reaction R09658. No gene is listed for this step.
(8) 7,9,7',9'-tetracis-Lycopene <=> Lycopene. Reaction R07512. No gene is listed for this step.
(9) From the product of step 2: 15-cis-Phytoene <=> all-trans-Phytofluene. 15-cis-Phytoene + Acceptor <=> all-trans-Phytofluene + Reduced acceptor (R09692, EC 1.3.99.28, 1.3.99.29, 1.3.99.31). Catalysed by phytoene desaturase: crtD (FRAAL2160).
(10) all-trans-Phytofluene <=> all-trans-zeta-Carotene. all-trans-Phytofluene + Acceptor <=> all-trans-zeta-Carotene + Reduced acceptor (R04787, EC 1.3.99.28, 1.3.99.29, 1.3.99.31). Catalysed by phytoene desaturase: crtD.
(11) all-trans-zeta-Carotene <=> all-trans-Neurosporene. all-trans-zeta-Carotene + Reduced acceptor + Oxygen <=> all-trans-Neurosporene + 2 H2O + Acceptor (R04798, EC 1.3.99.26, 1.3.99.28, 1.3.99.31). Catalysed by phytoene desaturase: crtD.
(12) all-trans-Neurosporene <=> Lycopene. all-trans-Neurosporene + Reduced acceptor + Oxygen <=> Lycopene + Acceptor + 2 H2O (R04800, EC 1.3.99.26, 1.3.99.31). Catalysed by phytoene desaturase: crtD.

Reaction sequence 7
(1) Ammonia <=> L-Glutamine. ATP + L-Glutamate + Ammonia <=> ADP + Orthophosphate + L-Glutamine (R00253, EC 6.3.1.2). Catalysed by glutamine synthetase: FRAAL0678, glnIII (FRAAL1887), glnA (FRAAL5161), glnII (FRAAL5163), glnA1 (FRAAL5165), FRAAL6426.
(2) L-Glutamine <=> Carbamoyl phosphate. 2 ATP + L-Glutamine + HCO3- + H2O <=> 2 ADP + Orthophosphate + L-Glutamate + Carbamoyl phosphate (R00575, EC 6.3.5.5). Catalysed by carbamoyl-phosphate synthase large subunit: carB (FRAAL4683), carB (FRAAL5234); carbamoyl-phosphate synthase small subunit: carA (FRAAL4684), carA (FRAAL5235).
(3) Carbamoyl phosphate <=> L-Citrulline. Carbamoyl phosphate + L-Ornithine <=> Orthophosphate + L-Citrulline (R01398, EC 2.1.3.3). Catalysed by ornithine carbamoyltransferase: argF (FRAAL5204).
(4) L-Citrulline <=> N-(L-Arginino)succinate. ATP + L-Citrulline + L-Aspartate <=> AMP + Diphosphate + N-(L-Arginino)succinate (R01954, EC 6.3.4.5). Catalysed by argininosuccinate synthase: argG (FRAAL5202).
(5) N-(L-Arginino)succinate <=> L-Arginine. N-(L-Arginino)succinate <=> Fumarate + L-Arginine (R01086, EC 4.3.2.1). Catalysed by argininosuccinate lyase: argH (FRAAL5201).
(6) L-Arginine <=> CO2 + Ammonia. L-Arginine + 2 H2O <=> L-Ornithine + CO2 + 2 Ammonia (R13308, EC 3.5.3.27). Catalysed by arginine dihydrolase: FRAAL4324.

Reaction sequence 8
(1) 3-Methyl-2-oxobutanoic acid + Acetyl-CoA <=> alpha-Isopropylmalate. alpha-Isopropylmalate + CoA <=> Acetyl-CoA + 3-Methyl-2-oxobutanoic acid + H2O (R01213, EC 2.3.3.13). Catalysed by 2-isopropylmalate synthase: leuA2 (FRAAL5838), leuA (FRAAL5846).
(2) alpha-Isopropylmalate <=> (2R,3S)-3-Isopropylmalate. alpha-Isopropylmalate <=> 2-Isopropylmaleate + H2O (R03968, EC 4.2.1.33). Catalysed by 3-isopropylmalate/(R)-2-methylmalate dehydratase large subunit: leuC (FRAAL5829); 3-isopropylmalate/(R)-2-methylmalate dehydratase small subunit: leuD (FRAAL5828). Then: (2R,3S)-3-Isopropylmalate <=> 2-Isopropylmaleate + H2O (R04001, EC 4.2.1.33). Catalysed by 3-isopropylmalate/(R)-2-methylmalate dehydratase large subunit: leuC; 3-isopropylmalate/(R)-2-methylmalate dehydratase small subunit: leuD.
(3) (2R,3S)-3-Isopropylmalate => 4-Methyl-2-oxopentanoate. (2R,3S)-3-Isopropylmalate + NAD+ <=> (2S)-2-Isopropyl-3-oxosuccinate + NADH + H+ (R04426, EC 1.1.1.85). Catalysed by 3-isopropylmalate dehydrogenase: leuB (FRAAL5843). Then: 4-Methyl-2-oxopentanoate + CO2 <=> (2S)-2-Isopropyl-3-oxosuccinate (R01652). Non-enzymatic.

Reaction sequence 9
(1) D-Glucose 1-phosphate <=> dTDP-glucose. dTTP + D-Glucose 1-phosphate <=> Diphosphate + dTDP-glucose (R02328, EC 2.7.7.24). Catalysed by glucose-1-phosphate thymidylyltransferase: FRAAL1228.
(2) dTDP-glucose <=> dTDP-4-oxo-6-deoxy-D-glucose. dTDP-glucose <=> dTDP-4-oxo-6-deoxy-D-glucose + H2O (R06513, EC 4.2.1.46). Catalysed by dTDP-glucose 4,6-dehydratase: FRAAL2041, strE (FRAAL4549), rfbB (FRAAL5747).
(3) dTDP-4-oxo-6-deoxy-D-glucose <=> dTDP-4-dehydro-beta-L-rhamnose (R06514, EC 5.1.3.13). Catalysed by dTDP-4-dehydrorhamnose 3,5-epimerase: rfbC (FRAAL5989), FRAAL6255.
(4) dTDP-4-dehydro-beta-L-rhamnose <=> dTDP-L-rhamnose. dTDP-L-rhamnose + NADP+ <=> dTDP-4-dehydro-beta-L-rhamnose + NADPH + H+ (R02777, EC 1.1.1.133). Catalysed by dTDP-4-dehydrorhamnose reductase: FRAAL1230.

Reaction sequence 10
(1) Dimethylallyl diphosphate + Isopentenyl diphosphate <=> Geranyl diphosphate. Dimethylallyl diphosphate + Isopentenyl diphosphate <=> Diphosphate + Geranyl diphosphate (R01658, EC 2.5.1.1). Catalysed by geranylgeranyl diphosphate synthase, type I: fppS (FRAAL1431), idsA (FRAAL2161).
(2) Geranyl diphosphate + Isopentenyl diphosphate <=> trans,trans-Farnesyl diphosphate. Geranyl diphosphate + Isopentenyl diphosphate <=> Diphosphate + trans,trans-Farnesyl diphosphate (R02003, EC 2.5.1.10). Catalysed by geranylgeranyl diphosphate synthase, type I: fppS, idsA.
(3) trans,trans-Farnesyl diphosphate + Isopentenyl diphosphate <=> Geranylgeranyl diphosphate. trans,trans-Farnesyl diphosphate + Isopentenyl diphosphate <=> Diphosphate + Geranylgeranyl diphosphate (R02061, EC 2.5.1.29). Catalysed by geranylgeranyl diphosphate synthase, type I: fppS, idsA.

Reaction sequence 11
(1) L-Glutamate + L-Cysteine => gamma-L-Glutamyl-L-cysteine. ATP + L-Glutamate + L-Cysteine <=> ADP + Orthophosphate + gamma-L-Glutamyl-L-cysteine (R00894, EC 6.3.2.2). Catalysed by glutamate---cysteine ligase: gshA (FRAAL6840).
(2) New starting compound: L-Histidine => Hercynine. L-Histidine + 3 S-Adenosyl-L-methionine + H+ <=> Hercynine + 3 S-Adenosyl-L-homocysteine (R01169, EC 2.1.1.44). Catalysed by L-histidine Nalpha-methyltransferase: FRAAL6843.
(3) gamma-L-Glutamyl-L-cysteine + Hercynine => gamma-L-Glutamyl-S-(hercyn-2-yl)-L-cysteine S-oxide. Hercynine + gamma-L-Glutamyl-L-cysteine + Oxygen <=> gamma-L-Glutamyl-S-(hercyn-2-yl)-L-cysteine S-oxide + H2O (R11013, EC 1.14.99.50). Catalysed by gamma-glutamyl hercynylcysteine S-oxide synthase: conserved hypothetical protein (FRAAL6841).
(4) gamma-L-Glutamyl-S-(hercyn-2-yl)-L-cysteine S-oxide => S-(Hercyn-2-yl)-L-cysteine S-oxide. gamma-L-Glutamyl-S-(hercyn-2-yl)-L-cysteine S-oxide + H2O <=> S-(Hercyn-2-yl)-L-cysteine S-oxide + L-Glutamate (R11021, EC 3.5.1.118). Catalysed by gamma-glutamyl hercynylcysteine S-oxide hydrolase: hypothetical protein (FRAAL6842).
(5) S-(Hercyn-2-yl)-L-cysteine S-oxide => Ergothioneine. S-(Hercyn-2-yl)-L-cysteine S-oxide + Reduced acceptor <=> Ergothioneine + Pyruvate + Ammonia + Acceptor (R11023, EC 4.4.1.36). Catalysed by hercynylcysteine S-oxide lyase: Hypothetical protein (FRAAL4529).

Reaction sequence 12
(1) L-Serine <=> O-Acetyl-L-serine. L-Serine + Acetyl-CoA <=> O-Acetyl-L-serine + CoA (R00586, EC 2.3.1.30). Catalysed by serine O-acetyltransferase: cysE (FRAAL3351), FRAAL6257.
(2) O-Acetyl-L-serine + Hydrogen sulfide <=> L-Cysteine. O-Acetyl-L-serine + Hydrogen sulfide <=> L-Cysteine + Acetate (R00897, EC 2.5.1.47). Catalysed by cysteine synthase: FRAAL3176, cysK (FRAAL3350).

Reaction sequence 13 (genes listed for only part of it)
(1) L-Glutamate <=> L-Glutamyl-tRNA(Glu). tRNA(Glu) + L-Glutamate + ATP <=> L-Glutamyl-tRNA(Glu) + Diphosphate + AMP (R05578, EC 6.1.1.17). Catalysed by glutamyl-tRNA synthetase: gltX (FRAAL5260).
(2) L-Glutamyl-tRNA(Glu) <=> (S)-4-Amino-5-oxopentanoate. L-Glutamyl-tRNA(Glu) + NADPH + H+ <=> (S)-4-Amino-5-oxopentanoate + tRNA(Glu) + NADP+ (R04109, EC 1.2.1.70). Catalysed by glutamyl-tRNA reductase: hemA (FRAAL0983).
(3) (S)-4-Amino-5-oxopentanoate <=> 5-Aminolevulinate. 5-Aminolevulinate <=> (S)-4-Amino-5-oxopentanoate (R02272, EC 5.4.3.8). Catalysed by glutamate-1-semialdehyde 2,1-aminomutase: hemL (FRAAL0997), FRAAL6024.
(4) 5-Aminolevulinate <=> Porphobilinogen. 2 5-Aminolevulinate <=> Porphobilinogen + 2 H2O (R00036, EC 4.2.1.24). Catalysed by porphobilinogen synthase: hemB (FRAAL0986).
(5) Porphobilinogen <=> Hydroxymethylbilane. 4 Porphobilinogen + H2O <=> Hydroxymethylbilane + 4 Ammonia (R00084, EC 2.5.1.61). Catalysed by hydroxymethylbilane synthase: hemC (FRAAL0984).
(6) Hydroxymethylbilane <=> Uroporphyrinogen III. Hydroxymethylbilane <=> Uroporphyrinogen III + H2O (R03165, EC 4.2.1.75). Catalysed by uroporphyrinogen-III synthase: FRAAL1354; uroporphyrinogen III methyltransferase / synthase: hemD (FRAAL0985), corA (FRAAL1020).
(7) Uroporphyrinogen III <=> Coproporphyrinogen III. Uroporphyrinogen III <=> Coproporphyrinogen III + 4 CO2 (R03197, EC 4.1.1.37). Catalysed by uroporphyrinogen decarboxylase: hemE (FRAAL2101).
(8) Coproporphyrinogen III <=> Protoporphyrinogen IX. Reaction R03220 or R06895. No gene is listed for this step.
(9) Protoporphyrinogen IX <=> Protoporphyrin. Protoporphyrinogen IX + 3 Oxygen <=> Protoporphyrin + 3 Hydrogen peroxide (R03222, EC 1.3.3.4). Catalysed by protoporphyrinogen/coproporphyrinogen III oxidase: hemG (FRAAL2102).
(10) Protoporphyrin <=> Heme. Protoporphyrin + Fe2+ <=> Heme + 2 H+ (R00310, EC 4.98.1.1). Catalysed by protoporphyrin/coproporphyrin ferrochelatase: hemH (FRAAL4516).

Reaction sequence 14 (genes listed for only part of it)
(1) GTP <=> 2,5-Diamino-6-(5-phospho-D-ribosylamino)pyrimidin-4(3H)-one. GTP + 4 H2O <=> Formate + 2,5-Diamino-6-(5-phospho-D-ribosylamino)pyrimidin-4(3H)-one + 2 Orthophosphate (R00425, EC 3.5.4.25). Catalysed by 3,4-dihydroxy 2-butanone 4-phosphate synthase / GTP cyclohydrolase II: ribA (FRAAL5220).
(2) 2,5-Diamino-6-(5-phospho-D-ribosylamino)pyrimidin-4(3H)-one <=> 5-Amino-6-(5'-phosphoribosylamino)uracil. 2,5-Diamino-6-(5-phospho-D-ribosylamino)pyrimidin-4(3H)-one + H2O <=> 5-Amino-6-(5'-phosphoribosylamino)uracil + Ammonia (R03459, EC 3.5.4.26). Catalysed by diaminohydroxyphosphoribosylaminopyrimidine deaminase / 5-amino-6-(5-phosphoribosylamino)uracil reductase: FRAAL5222.
(3) 5-Amino-6-(5'-phosphoribosylamino)uracil <=> 5-Amino-6-(5'-phospho-D-ribitylamino)uracil. 5-Amino-6-(5'-phospho-D-ribitylamino)uracil + NADP+ <=> 5-Amino-6-(5'-phosphoribosylamino)uracil + NADPH + H+ (R03458, EC 1.1.1.193). Catalysed by diaminohydroxyphosphoribosylaminopyrimidine deaminase / 5-amino-6-(5-phosphoribosylamino)uracil reductase: FRAAL5222.
(4) 5-Amino-6-(5'-phospho-D-ribitylamino)uracil <=> 5-Amino-6-(1-D-ribitylamino)uracil. Reaction R07280. No gene is listed for this step.
(5) New starting compound: D-Ribulose 5-phosphate <=> L-3,4-Dihydroxybutan-2-one 4-phosphate. D-Ribulose 5-phosphate <=> L-3,4-Dihydroxybutan-2-one 4-phosphate + Formate (R07281, EC 4.1.99.12). Catalysed by 3,4-dihydroxy 2-butanone 4-phosphate synthase / GTP cyclohydrolase II: ribA.
(6) 5-Amino-6-(1-D-ribitylamino)uracil + L-3,4-Dihydroxybutan-2-one 4-phosphate <=> 6,7-Dimethyl-8-(D-ribityl)lumazine. 5-Amino-6-(1-D-ribitylamino)uracil + L-3,4-Dihydroxybutan-2-one 4-phosphate <=> 6,7-Dimethyl-8-(D-ribityl)lumazine + 2 H2O + Orthophosphate (R04457, EC 2.5.1.78). Catalysed by 6,7-dimethyl-8-ribityllumazine synthase: ribE (FRAAL5219).
(7) 6,7-Dimethyl-8-(D-ribityl)lumazine <=> Riboflavin. 2 6,7-Dimethyl-8-(D-ribityl)lumazine <=> Riboflavin + 5-Amino-6-(1-D-ribitylamino)uracil (R00066, EC 2.5.1.9). Catalysed by riboflavin synthase: ribC (FRAAL5221).
(8) Riboflavin <=> FMN. ATP + Riboflavin <=> ADP + FMN (R00549, EC 2.7.1.26). Catalysed by riboflavin kinase / FMN adenylyltransferase: ribF (FRAAL5755).
(9) FMN <=> FAD. ATP + FMN <=> Diphosphate + FAD (R00161, EC 2.7.7.2). Catalysed by riboflavin kinase / FMN adenylyltransferase: ribF.

Reaction sequence 15 (genes listed for only part of it)
(1) L-Aspartate <=> 4-Phospho-L-aspartate. Reaction R00480 (ask, FRAAL2411), as in step 1 of reaction sequence 5.
(2) 4-Phospho-L-aspartate <=> L-Aspartate 4-semialdehyde. Reaction R02291 (asd, asd-like), as in step 2 of reaction sequence 5.
(3) L-Aspartate 4-semialdehyde <=> (2S,4S)-4-Hydroxy-2,3,4,5-tetrahydrodipicolinate. L-Aspartate 4-semialdehyde + Pyruvate <=> (2S,4S)-4-Hydroxy-2,3,4,5-tetrahydrodipicolinate + H2O (R10147, EC 4.3.3.7). Catalysed by 4-hydroxy-tetrahydrodipicolinate synthase: dapA (FRAAL5738).
(4) (2S,4S)-4-Hydroxy-2,3,4,5-tetrahydrodipicolinate <=> 2,3,4,5-Tetrahydrodipicolinate. 2,3,4,5-Tetrahydrodipicolinate + NAD+ + H2O <=> (2S,4S)-4-Hydroxy-2,3,4,5-tetrahydrodipicolinate + NADH + H+ (R04198, EC 1.17.1.8). Catalysed by 4-hydroxy-tetrahydrodipicolinate reductase: dapB (FRAAL5751). Alternatively: 2,3,4,5-Tetrahydrodipicolinate + NADP+ + H2O <=> (2S,4S)-4-Hydroxy-2,3,4,5-tetrahydrodipicolinate + NADPH + H+ (R04199, EC 1.17.1.8). Catalysed by 4-hydroxy-tetrahydrodipicolinate reductase: dapB.
(5) 2,3,4,5-Tetrahydrodipicolinate <=> LL-2,6-Diaminoheptanedioate. Reaction R07613. No gene is listed for this step.
(6) LL-2,6-Diaminoheptanedioate <=> meso-2,6-Diaminoheptanedioate (R02735, EC 5.1.1.7). Catalysed by diaminopimelate epimerase: dapF (FRAAL5707).
(7) meso-2,6-Diaminoheptanedioate <=> L-Lysine. meso-2,6-Diaminoheptanedioate <=> L-Lysine + CO2 (R00451, EC 4.1.1.20). Catalysed by diaminopimelate decarboxylase: lysA (FRAAL5952).

Reaction sequence 16
(1) Chorismate <=> Anthranilate. Chorismate + Ammonia <=> Anthranilate + Pyruvate + H2O (R00985, EC 4.1.3.27). Catalysed by anthranilate synthase component I: trpE (FRAAL4650), trpE (FRAAL4972). Alternatively: Chorismate + L-Glutamine <=> Anthranilate + Pyruvate + L-Glutamate (R00986, EC 4.1.3.27). Catalysed by anthranilate synthase component I: trpE.
(2) Anthranilate <=> N-(5-Phospho-D-ribosyl)anthranilate. N-(5-Phospho-D-ribosyl)anthranilate + Diphosphate <=> Anthranilate + 5-Phospho-alpha-D-ribose 1-diphosphate (R01073, EC 2.4.2.18). Catalysed by anthranilate phosphoribosyltransferase: trpD (FRAAL5120).
(3) N-(5-Phospho-D-ribosyl)anthranilate <=> 1-(2-Carboxyphenylamino)-1-deoxy-D-ribulose 5-phosphate (R03509, EC 5.3.1.24). Catalysed by phosphoribosyl isomerase A: hisA.
(4) 1-(2-Carboxyphenylamino)-1-deoxy-D-ribulose 5-phosphate <=> Indoleglycerol phosphate. 1-(2-Carboxyphenylamino)-1-deoxy-D-ribulose 5-phosphate <=> Indoleglycerol phosphate + CO2 + H2O (R03508, EC 4.1.1.48). Catalysed by indole-3-glycerol phosphate synthase: trpC (FRAAL4969).
(5) Indoleglycerol phosphate <=> L-Tryptophan. L-Serine + Indoleglycerol phosphate <=> L-Tryptophan + D-Glyceraldehyde 3-phosphate + H2O (R02722, EC 4.2.1.20). Catalysed by tryptophan synthase alpha chain: trpA (FRAAL4682), trpA (FRAAL4967); tryptophan synthase beta chain: trpB (FRAAL4681), trpB (FRAAL4968).

Reaction sequence 17 (genes listed for only part of it)
(1) Phosphoenolpyruvate + D-Erythrose 4-phosphate <=> 2-Dehydro-3-deoxy-D-arabino-heptonate 7-phosphate. Phosphoenolpyruvate + D-Erythrose 4-phosphate + H2O <=> 2-Dehydro-3-deoxy-D-arabino-heptonate 7-phosphate + Orthophosphate (R01826, EC 2.5.1.54). Catalysed by 3-deoxy-7-phosphoheptulonate synthase: aroF (FRAAL5083).
(2) 2-Dehydro-3-deoxy-D-arabino-heptonate 7-phosphate <=> 3-Dehydroquinate. 2-Dehydro-3-deoxy-D-arabino-heptonate 7-phosphate <=> 3-Dehydroquinate + Orthophosphate (R03083, EC 4.2.3.4). Catalysed by 3-dehydroquinate synthase: aroB (FRAAL5245).
(3) 3-Dehydroquinate <=> 3-Dehydroshikimate. Reaction R03084. No gene is listed for this step.
(4) 3-Dehydroshikimate <=> Shikimate. Reaction R02413. No gene is listed for this step.
(5) Shikimate <=> Shikimate 3-phosphate. ATP + Shikimate <=> ADP + Shikimate 3-phosphate (R02412, EC 2.7.1.71). Catalysed by shikimate kinase: FRAAL3601, aroK (FRAAL5246).
(6) Shikimate 3-phosphate <=> 5-O-(1-Carboxyvinyl)-3-phosphoshikimate. Phosphoenolpyruvate + Shikimate 3-phosphate <=> Orthophosphate + 5-O-(1-Carboxyvinyl)-3-phosphoshikimate (R03460, EC 2.5.1.19). Catalysed by 3-phosphoshikimate 1-carboxyvinyltransferase: aroA (FRAAL6014).
(7) 5-O-(1-Carboxyvinyl)-3-phosphoshikimate <=> Chorismate. 5-O-(1-Carboxyvinyl)-3-phosphoshikimate <=> Chorismate + Orthophosphate (R01714, EC 4.2.3.5). Catalysed by chorismate synthase: aroF (FRAAL5247).

Reaction sequence 18 (genes listed for only part of it)
(1) Chorismate <=> 4-Hydroxybenzoate. Reaction R01302. No gene is listed for this step.
(2) 4-Hydroxybenzoate + all-trans-Polyprenyl diphosphate <=> 4-Hydroxy-3-polyprenylbenzoate. all-trans-Polyprenyl diphosphate + 4-Hydroxybenzoate <=> 4-Hydroxy-3-polyprenylbenzoate + Diphosphate (R05000, EC 2.5.1.39). Catalysed by 4-hydroxybenzoate polyprenyltransferase: ubiA (FRAAL1007).
(3) 4-Hydroxy-3-polyprenylbenzoate <=> 2-Polyprenylphenol. 2-Polyprenylphenol + CO2 <=> 4-Hydroxy-3-polyprenylbenzoate (R04985, EC 4.1.1.98). Catalysed by 4-hydroxy-3-polyprenylbenzoate decarboxylase: ubiD (FRAAL1006); flavin prenyltransferase: FRAAL1008.
(4) 2-Polyprenylphenol <=> 2-Polyprenyl-6-hydroxyphenol. Reaction R08768. No gene is listed for this step.

Name of this pathway: Biosynthesis of secondary metabolites - Frankia alni
KEGG pathway fal01110
Class: Pathway map
